Heme synthesis in Helicobacter pylori R037c
Subsystem of AGORA2 Helicobacter pylori R037c, a genome-scale metabolic model of Helicobacter pylori R037c, version 2.01. It holds 8 reactions and 8 genes.
Reactions are grouped by the subsystem they have in other AGORA2 strains.

1. Ferrochelatase, Cytosol
   Fe2+ + Protoporphyrin → 2 H+ + Protoheme  (cytoplasm)
   Genes: OUK_RS08475

2. glutamate-1-semialdehyde aminotransferase, EC 5.4.3.8
   L-Glutamate 1-semialdehyde ⇌ 5-Amino-4-oxopentanoate  (cytoplasm)
   Genes: OUK_RS04915

3. Porphobilinogen Synthase, EC 4.2.1.24
   2 5-Amino-4-oxopentanoate → 2 H2O + H+ + Porphobilinogen  (cytoplasm)
   Genes: OUK_RS04205

4. Hydroxymethylbilane Synthase, EC 2.5.1.61, 4.3.1.8
   H2O + 4 Porphobilinogen → Hydroxymethylbilane + 4 Ammonium  (cytoplasm)
   Genes: OUK_RS04570

5. Uroporphyrinogen-Iii Synthase, EC 4.2.1.75
   Hydroxymethylbilane → H2O + Uroporphyrinogen III  (cytoplasm)
   Genes: OUK_RS09255 or WP_001207033.1

6. Uroporphyrinogen Decarboxylase (Uroporphyrinogen Iii), EC 4.1.1.37
   4 H+ + Uroporphyrinogen III → 4 CO2 + Coproporphyrinogen III  (cytoplasm)
   Genes: OUK_RS06360

7. Coproporphyrinogen Oxidase (O2 Required), EC 1.3.3.3
   Coproporphyrinogen III + 2 H+ + O2 → 2 CO2 + 2 H2O + Protoporphyrinogen IX  (cytoplasm)
   Genes: OUK_RS09265

8. uroporphyrinogen decarboxylase (uroporphyrinogen I), EC 4.1.1.37
   UroporphyrinogenI + 4 H+ → 4 CO2 + Coproporphyrinogen I  (cytoplasm)
   Genes: OUK_RS06360

Genes: OUK_RS09265, OUK_RS08475, OUK_RS04915, OUK_RS04570, OUK_RS04205, OUK_RS09255, WP_001207033.1, OUK_RS06360